Mergem of iBsu1103 translated to bigg (mergem v1.1.0) (felipeg210303/Bacillus_GEMs_Paper): Reactions with no subsystem (part 9 of 10)
Organism: an organism or community that the file does not name
1681 reactions and 1108 genes.

1385. cadminum transport out via antiport (CD2t4)
   H+_H [extracellular] + Potassium_K [extracellular] + Cadmium_Cd [cytosol] <=> H+_H [cytosol] + Potassium_K [cytosol] + Cadmium_Cd [extracellular]
   Genes: peg.2667

1386. 2,5-Diamino-6-hydroxy-4-(5-phosphoribosylamino)-pyrimidine (dhppda2), EC 3.5.4.26
   H2O_H2O + H+_H + 2,5-Diamino-6-(5'-phosphoribosylamino)-4-pyrimidineone_C9H15N5O8P => NH3_H4N + 5-Amino-6-(5'-phosphoribosylamino)uracil_C9H14N4O9P  (cytosol)
   Genes: peg.2332

1387. PIt6 (R_PIt2n)
   Orthophosphate_HO4P [cytosol] + H+_H [cytosol] => Orthophosphate_HO4P [extracellular] + H+_H [extracellular]
   Genes: peg.1286

1388. D-Mannosamine transport in via proton symport (rxn05714)
   H+_H [extracellular] + D-Mannosamine [extracellular] => H+_H [cytosol] + D-Mannosamine [cytosol]
   Genes: BIOLOGIN or OPEN or PROBLEM

1389. isoheptadecanoyl-lysylphosphatidylglycerol synthesis (rxn10328)
   ATP_C10H13N5O13P3 + L-Lysine_C6H15N2O2 + H+_H + Diisoheptadecanoylphosphatidylglycerol => Pyrophosphate_H2O7P2 + AMP_C10H13N5O7P + Isoheptadecanoyllysylphophatidylglycerol  (cytosol)
   Genes: MANUAL or OPEN or PROBLEM

1390. rxn05116
   H+_H + 2-Amino-3-oxo-4-phosphonooxybutyrate => CO2_CO2 + 3-Amino-2-oxopropyl phosphate  (cytosol)
   Genes: none (spontaneous)

1391. salicylate,NADH:oxygen oxidoreductase (rxn04748), EC 1.14.13.1
   NADH_C21H27N7O14P2 + Oxygen_O2 + 2 H+_H + m-Cresotic acid => H2O_H2O + NAD+_C21H26N7O14P2 + CO2_CO2 + 4-Methylcatechol_C7H8O2  (cytosol)
   Genes: peg.723

1392. Puromycin efflux  via ABC system (R_PURabc1)
   H2O_H2O [cytosol] + ATP_C10H13N5O13P3 [cytosol] + Puromycin_C22H30N7O5 [cytosol] => ADP_C10H13N5O10P2 [cytosol] + Orthophosphate_HO4P [cytosol] + H+_H [cytosol] + Puromycin_C22H30N7O5 [extracellular]
   Genes: peg.308

1393. 2-Oxoglutarate:Thiamin diphosphate 2-oxidoreductase(decarboxylating (R_r0163), EC 1.2.4.2
   2-Oxoglutarate_C5H4O5 + Thiamin diphosphate + H+_H => CO2_CO2 + 3-Carboxy-1-hydroxypropyl-ThPP_C16H22N4O10P2S  (cytosol)
   Genes: peg.1942

1394. L-Aspartate 1-carboxy-lyase (R_ASP1DC), EC 4.1.1.11
   L-Aspartate_C4H6NO4 + H+_H => CO2_CO2 + beta-Alanine_C3H7NO2  (cytosol)
   Genes: peg.2245

1395. riboflavin transport in/out via proton symport (ribflvt2)
   H+_H [extracellular] + Riboflavin_C17H20N4O6 [extracellular] <=> H+_H [cytosol] + Riboflavin_C17H20N4O6 [cytosol]
   Genes: peg.2309

1396. nitrite transport in via proton symport (NO2t_h)
   H+_H [extracellular] + Nitrite_NO2 [extracellular] <=> H+_H [cytosol] + Nitrite_NO2 [cytosol]
   Genes: peg.3811 or peg.334

1397. Urea amidohydrolase (urease_m), EC 3.5.1.5
   H2O_H2O + 2 H+_H + Urea_CH4N2O => CO2_CO2 + 2 NH3_H4N  (cytosol)
   Genes: peg.3671 and peg.3672 and peg.3673

1398. 15-methyl-trans-hexa-dec-2-enoyl-ACP:NADP+ oxidoreductase (A-specific) (rxn05407), EC 1.3.1.0
   NADPH_C21H27N7O17P3 + H+_H + 15-methyl-trans-hexa-dec-2-enoyl-ACP => NADP+_C21H26N7O17P3 + 15-methyl-hexa-decanoyl-ACP  (cytosol)
   Genes: peg.864

1399. L-valine transport in via proton symport (valth)
   H+_H [extracellular] + L-Valine_C5H11NO2 [extracellular] <=> H+_H [cytosol] + L-Valine_C5H11NO2 [cytosol]
   Genes: (peg.2671 and peg.2672 and peg.2673) or peg.2963

1400. TYRt6 (R_TYRth)
   H+_H [extracellular] + L-Tyrosine_C9H11NO3 [extracellular] <=> H+_H [cytosol] + L-Tyrosine_C9H11NO3 [cytosol]
   Genes: MANUAL or OPEN or PROBLEM

1401. Octanoyl-[acyl-carrier protein]:malonyl-[acyl-carrier-protein] (rxn05343), EC 2.3.1.41
   H+_H + Octanoyl-[acp]_C19H35N2O8PRS + Malonyl-[acyl-carrier protein] => CO2_CO2 + 3-Oxodecanoyl-[acp]_C21H37N2O9PRS + Acyl-carrier protein  (cytosol)
   Genes: (peg.1134 and peg.1135) or (peg.1017 and peg.1135)

1402. Branched chain amino acid:H+ symporter (Leucine) (R_LEUt2rpp)
   H+_H [extracellular] + L-Leucine_C6H13NO2 [extracellular] <=> H+_H [cytosol] + L-Leucine_C6H13NO2 [cytosol]
   Genes: (peg.2671 and peg.2672 and peg.2673) or peg.2963

1403. 12-methyl-trans-tridec-2-enoyl-ACP:NAD+ oxidoreductase (A-specific) (rxn05449), EC 1.3.1.0
   NADH_C21H27N7O14P2 + H+_H + 12-methyl-trans-tridec-2-enoyl-ACP => NAD+_C21H26N7O14P2 + 12-methyl-tridecanoyl-ACP  (cytosol)
   Genes: peg.1173 or peg.2682

1404. Butyryl-[acyl-carrier protein]:malonyl-CoA (rxn05353), EC 1.3.1.10
   NADPH_C21H27N7O17P3 + H+_H + But-2-enoyl-[acyl-carrier protein] => NADP+_C21H26N7O17P3 + Butyryl-[acp]_C15H27N2O8PRS  (cytosol)
   Genes: peg.864

1405. Uric acid permease (R_URATEtm)
   H+_H [extracellular] + Urate_C5H4N4O3 [extracellular] <=> H+_H [cytosol] + Urate_C5H4N4O3 [cytosol]
   Genes: peg.3249 and peg.3250

1406. Phenylacetaldehyde transport in via proton symport (R_PACALDt2rpp)
   H+_H [extracellular] + Phenylacetaldehyde_C8H8O [extracellular] <=> H+_H [cytosol] + Phenylacetaldehyde_C8H8O [cytosol]
   Genes: GROWMATCH

1407. Trimetaphosphate hydrolase (rxn01813), EC 3.6.1.2
   H2O_H2O + Trimetaphosphate_O9P3 <=> H+_H + Triphosphate_HO10P3  (cytosol)
   Genes: GROWMATCH

1408. Ureidoglycolate amidohydrolase (decarboxylating) (uglych), EC 3.5.3.19
   H2O_H2O + 2 H+_H + (-)-Ureidoglycolate_C3H5N2O4 => CO2_CO2 + 2 NH3_H4N + Glyoxylate_C2HO3  (cytosol)
   Genes: GROWMATCH

1409. L-Arogenate hydro-lyase (decarboxylating) (AROH), EC 4.2.1.51
   H+_H + L-Arogenate_C10H12NO5 => H2O_H2O + CO2_CO2 + L-Phenylalanine_C9H11NO2  (cytosol)
   Genes: GROWMATCH

1410. Dipeptide transport via ABC system (gly-glu) (R_DIPEPabc10)
   H2O_H2O [cytosol] + ATP_C10H13N5O13P3 [cytosol] + gly-glu-L_C7H11N2O5 [extracellular] => ADP_C10H13N5O10P2 [cytosol] + Orthophosphate_HO4P [cytosol] + H+_H [cytosol] + gly-glu-L_C7H11N2O5 [cytosol]
   Genes: peg.1295 and peg.1296 and peg.1297 and peg.1298

1411. lipoic acid transport via ABC system (liptabc)
   H2O_H2O [cytosol] + ATP_C10H13N5O13P3 [cytosol] + Lipoate_C8H13O2S2 [extracellular] => ADP_C10H13N5O10P2 [cytosol] + Orthophosphate_HO4P [cytosol] + H+_H [cytosol] + Lipoate_C8H13O2S2 [cytosol]
   Genes: MANUAL or OPEN or PROBLEM

1412. 1-nitronaphthalene-5,6-oxide hydrolase (rxn04834), EC 3.3.2.9
   H2O_H2O + 1-Nitronaphthalene-5,6-oxide <=> 1,2-Dihydro-5-nitro-1,2-naphthalenediol  (cytosol)
   Genes: peg.858

1413. Manganese-ABC transport (MNabc), EC 3.6.3.35
   H2O_H2O [cytosol] + ATP_C10H13N5O13P3 [cytosol] + Manganese_Mn [extracellular] => ADP_C10H13N5O10P2 [cytosol] + Orthophosphate_HO4P [cytosol] + Manganese_Mn [cytosol] + H+_H [cytosol]
   Genes: peg.3077 and peg.3078 and peg.3079 and peg.3080

1414. GTP 7,8-8,9-dihydrolase (pyrophosphate-forming) (R_GTPDH), EC 3.5.4.25
   3 H2O_H2O + GTP_C10H13N5O14P3 => Pyrophosphate_H2O7P2 + Formate_CHO2 + H+_H + 2,5-Diamino-6-(5'-phosphoribosylamino)-4-pyrimidineone_C9H15N5O8P  (cytosol)
   Genes: peg.2330

1415. molybdate transport via ABC system (mobdabc)
   H2O_H2O [cytosol] + ATP_C10H13N5O13P3 [cytosol] + Molybdate_H2MoO4 [extracellular] => ADP_C10H13N5O10P2 [cytosol] + Orthophosphate_HO4P [cytosol] + H+_H [cytosol] + Molybdate_H2MoO4 [cytosol]
   Genes: peg.3343 and peg.3344 and peg.3345

1416. 5-Phosphoribosylamine:pyrophosphate phosphoribosyltransferase (prdparh), EC 2.4.2.14
   H2O_H2O + L-Glutamine_C5H10N2O3 + 5-Phospho-alpha-D-ribose 1-diphosphate => Pyrophosphate_H2O7P2 + L-Glutamate_C5H8NO4 + 5-Phosphoribosylamine_C5H12NO7P  (cytosol)
   Genes: peg.650

1417. sulfoacetate transport via ABC system (sulfacabcpp)
   H2O_H2O [cytosol] + ATP_C10H13N5O13P3 [cytosol] + Sulfoacetate_C2H2O5S [extracellular] => ADP_C10H13N5O10P2 [cytosol] + Orthophosphate_HO4P [cytosol] + H+_H [cytosol] + Sulfoacetate_C2H2O5S [cytosol]
   Genes: peg.882 and peg.883 and peg.884

1418. Porphobilinogen ammonia-lyase (polymerizing) (HMBS), EC 2.5.1.61
   H2O_H2O + 4 Porphobilinogen_C10H13N2O4 => 4 NH3_H4N + Hydroxymethylbilane_C40H38N4O17  (cytosol)
   Genes: peg.2818

1419. Hydroxymethylbilane hydro-lyase(cyclizing) (upp3s), EC 4.2.1.75
   Hydroxymethylbilane_C40H38N4O17 <=> H2O_H2O + Uroporphyrinogen III  (cytosol)
   Genes: peg.2817 or peg.329

1420. Phosphoribosyl-ATP pyrophosphohydrolase (pratpp), EC 3.6.1.31
   H2O_H2O + Phosphoribosyl-ATP_C15H21N5O20P4 => Pyrophosphate_H2O7P2 + Phosphoribosyl-AMP_C15H21N5O14P2  (cytosol)
   Genes: peg.3492

1421. 1-(5-phospho-D-ribosyl)-AMP 1,6-hydrolase (R_PRACHh), EC 3.5.4.19
   H2O_H2O + Phosphoribosyl-AMP_C15H21N5O14P2 <=> 5-(5-Phospho-D-ribosylaminoformimino)-1-(5-phosphoribosyl)- imidazole-4-carboxamide  (cytosol)
   Genes: peg.3492

1422. N-(5'-Phospho-D-ribosylformimino)-5-amino-1- (PRMICI), EC 5.3.1.16
   5-(5-Phospho-D-ribosylaminoformimino)-1-(5-phosphoribosyl)- imidazole-4-carboxamide <=> N-(5'-Phospho-D-1'-ribulosylformimino)-5-amino-1-(5''-phospho-D- ribosyl)-4-imidazolecarboxamide  (cytosol)
   Genes: peg.3494

1423. Imidazole-glycerol-3-phosphate synthase (IG3PS), EC 2.4.2.-
   L-Glutamine_C5H10N2O3 + N-(5'-Phospho-D-1'-ribulosylformimino)-5-amino-1-(5''-phospho-D- ribosyl)-4-imidazolecarboxamide => L-Glutamate_C5H8NO4 + H+_H + D-erythro-1-(Imidazol-4-yl)glycerol 3-phosphate + 1-(5'-Phosphoribosyl)-5-amino-4-imidazolecarboxamide_C9H14N4O8P  (cytosol)
   Genes: peg.3493 and peg.3495

1424. D-erythro-1-(Imidazol-4-yl)glycerol 3-phosphate hydro-lyase (R_IGPDH), EC 4.2.1.19
   D-erythro-1-(Imidazol-4-yl)glycerol 3-phosphate => H2O_H2O + 3-(Imidazol-4-yl)-2-oxopropyl phosphate  (cytosol)
   Genes: peg.3496

1425. sodium transport out via ABC system (NA1ATPaseh), EC 3.6.3.15, 3.6.3.7
   H2O_H2O [cytosol] + ATP_C10H13N5O13P3 [cytosol] + Sodium_Na [cytosol] => ADP_C10H13N5O10P2 [cytosol] + Orthophosphate_HO4P [cytosol] + H+_H [cytosol] + Sodium_Na [extracellular]
   Genes: peg.276 and peg.277

1426. Na+ Glutamine symporter (R_GLNt4)
   L-Glutamine_C5H10N2O3 [extracellular] + Sodium_Na [extracellular] <=> L-Glutamine_C5H10N2O3 [cytosol] + Sodium_Na [cytosol]
   Genes: peg.243

1427. Carbon-dioxide:L-glutamine amido-ligase (ADP-forming, (R_CBPSn), EC 6.3.5.5
   H2O_H2O + 2 ATP_C10H13N5O13P3 + L-Glutamine_C5H10N2O3 + HCO3-_CHO3 => 2 ADP_C10H13N5O10P2 + Orthophosphate_HO4P + L-Glutamate_C5H8NO4 + H+_H + Carbamoyl phosphate  (cytosol)
   Genes: (peg.1124 and peg.1125) or (peg.1553 and peg.1554)

1428. UTP:ammonia ligase(ADP-forming) (UTGAL), EC 6.3.4.2
   H2O_H2O + ATP_C10H13N5O13P3 + L-Glutamine_C5H10N2O3 + UTP_C9H12N2O15P3 => ADP_C10H13N5O10P2 + Orthophosphate_HO4P + L-Glutamate_C5H8NO4 + CTP_C9H13N3O14P3 + 2 H+_H  (cytosol)
   Genes: peg.3722

1429. Na+/malate symporter (MAL_na_tm)
   (S)-Malate_C4H4O5 [extracellular] + Sodium_Na [extracellular] <=> (S)-Malate_C4H4O5 [cytosol] + Sodium_Na [cytosol]
   Genes: peg.3161 or peg.2361

1430. Na+:proline symport (prona1tm)
   L-Proline_C5H8NO2 [extracellular] + Sodium_Na [extracellular] <=> L-Proline_C5H8NO2 [cytosol] + Sodium_Na [cytosol]
   Genes: peg.667 or peg.323

1431. gamma-butyrobetaine transport in via ABC system (GBBTNabc)
   H2O_H2O [cytosol] + ATP_C10H13N5O13P3 [cytosol] + 4-Trimethylammoniobutanoate_C7H15NO2 [extracellular] => ADP_C10H13N5O10P2 [cytosol] + Orthophosphate_HO4P [cytosol] + H+_H [cytosol] + 4-Trimethylammoniobutanoate_C7H15NO2 [cytosol]
   Genes: peg.299 and peg.300 and peg.301

1432. (3R)-3-Hydroxybutanoyl-[acyl-carrier-protein] hydro-lyase (3HAD80_h), EC 2.3.1.85
   (3R)-3-Hydroxyoctanoyl-[acyl-carrier protein] <=> H2O_H2O + trans-Oct-2-enoyl-[acp]_C19H33N2O8PRS  (cytosol)
   Genes: peg.3644

1433. L-Histidine-ABC transport (HISabcpp), EC 3.6.3.21
   H2O_H2O [cytosol] + ATP_C10H13N5O13P3 [cytosol] + L-Histidine_C6H9N3O2 [extracellular] => ADP_C10H13N5O10P2 [cytosol] + Orthophosphate_HO4P [cytosol] + H+_H [cytosol] + L-Histidine_C6H9N3O2 [cytosol]
   Genes: peg.2937 and peg.2938 and peg.2939 and peg.2941

1434. L-Histidine ammonia-lyase (HISDr), EC 4.3.1.3
   L-Histidine_C6H9N3O2 => NH3_H4N + Urocanate_C6H5N2O2  (cytosol)
   Genes: peg.3940

1435. 4,5-Dihydro-4-oxo-5-imidazolepropanoate hydro-lyase (urcn_1), EC 4.2.1.49
   4-Imidazolone-5-propanoate_C6H7N2O3 <=> H2O_H2O + Urocanate_C6H5N2O2  (cytosol)
   Genes: peg.3941

1436. rxn04132
   H2O_H2O + 5-Hydroxyisourate_C5H4N4O4 => CO2_CO2 + (R)-Allantoin  (cytosol)
   Genes: none (spontaneous)

1437. ecotine transport in via ABC system (ectoabcpp)
   H2O_H2O [cytosol] + ATP_C10H13N5O13P3 [cytosol] + Ectoine_C6H10N2O2 [extracellular] => ADP_C10H13N5O10P2 [cytosol] + Orthophosphate_HO4P [cytosol] + H+_H [cytosol] + Ectoine_C6H10N2O2 [cytosol]
   Genes: peg.3386 and peg.3387 and peg.3388 and peg.3389

1438. 4-Nitrophenyl phosphate phosphohydrolase (r0587), EC 3.1.3.1
   H2O_H2O + 4-Nitrophenyl phosphate => Orthophosphate_HO4P + H+_H + 4-Nitrophenol_C6H5NO3  (cytosol)
   Genes: peg.574

1439. Dipeptide transport via ABC system (cgly) (cglyabcpp)
   H2O_H2O [cytosol] + ATP_C10H13N5O13P3 [cytosol] + Cys-Gly_C5H10N2O3S [extracellular] => ADP_C10H13N5O10P2 [cytosol] + Orthophosphate_HO4P [cytosol] + H+_H [cytosol] + Cys-Gly_C5H10N2O3S [cytosol]
   Genes: peg.1295 and peg.1296 and peg.1297 and peg.1298

1440. Citrate oxaloacetate-lyase ((pro-3S)-CH2COO- - acetyl-CoA) (CSm), EC 2.3.3.1
   H2O_H2O + Acetyl-CoA_C23H35N7O17P3S + Oxaloacetate_C4H2O5 => CoA_C21H33N7O16P3S + H+_H + Citrate_C6H5O7  (cytosol)
   Genes: peg.2917 or peg.944

1441. isotetradecanoyl-phosphatidic acid phosphatase (rxn10240), EC 3.1.3.4
   H2O_H2O + 1,2-diisotetradecanoyl-sn-glycerol 3-phosphate => Orthophosphate_HO4P + H+_H + 1,2-Diisotetradecanoyl-sn-glycerol  (cytosol)
   Genes: peg.2534

1442. lanthionine transport via ABC system (R_LANTHabc)
   H2O_H2O [cytosol] + ATP_C10H13N5O13P3 [cytosol] + Lanthionine_C6H10N2O4S [extracellular] => ADP_C10H13N5O10P2 [cytosol] + Orthophosphate_HO4P [cytosol] + H+_H [cytosol] + Lanthionine_C6H10N2O4S [cytosol]
   Genes: MANUAL or OPEN or PROBLEM

1443. 4-imidazolone-5-propanoate amidohydrolase (IZPN), EC 3.5.2.7
   H2O_H2O + 4-Imidazolone-5-propanoate_C6H7N2O3 => N-Formimino-L-glutamate_C6H9N2O4  (cytosol)
   Genes: peg.3942

1444. Crotono-betaine ABC transport (rxn05192)
   H2O_H2O [cytosol] + ATP_C10H13N5O13P3 [cytosol] + crotonobetaine [extracellular] => ADP_C10H13N5O10P2 [cytosol] + Orthophosphate_HO4P [cytosol] + H+_H [cytosol] + crotonobetaine [cytosol]
   Genes: peg.299 and peg.300 and peg.301

1445. Choline ABC transport (CHOLSabc_1)
   H2O_H2O [cytosol] + ATP_C10H13N5O13P3 [cytosol] + Choline sulfate [extracellular] => ADP_C10H13N5O10P2 [cytosol] + Orthophosphate_HO4P [cytosol] + H+_H [cytosol] + Choline sulfate [cytosol]
   Genes: (peg.3376 and peg.3377 and peg.3378 and peg.3379) or (peg.3386 and peg.3387 and peg.3388 and peg.3389)

1446. Penicillin hydrolase (rxn07099), EC 3.5.2.6
   H2O_H2O + Penam => H+_H + Penicilloic acid  (cytosol)
   Genes: peg.1883 or peg.210 or peg.167

1447. ATP phosphohydrolase (protein-secreting) (R_ATPM), EC 3.6.1.3
   H2O_H2O + ATP_C10H13N5O13P3 => ADP_C10H13N5O10P2 + Orthophosphate_HO4P + H+_H  (cytosol)
   Genes: none (spontaneous)

1448. ethanesulfonate transport via ABC system (ethsabc)
   H2O_H2O [cytosol] + ATP_C10H13N5O13P3 [cytosol] + ethanesulfonate_C2H5O3S [extracellular] => ADP_C10H13N5O10P2 [cytosol] + Orthophosphate_HO4P [cytosol] + H+_H [cytosol] + ethanesulfonate_C2H5O3S [cytosol]
   Genes: peg.882 and peg.883 and peg.884

1449. FMNH2-dependent monooxygenase (ethanesulfonate) (FDMO3_1)
   Oxygen_O2 + flavin_mononucleotide reduced_C17H22N4O9P + ethanesulfonate_C2H5O3S => H2O_H2O + FMN_C17H20N4O9P + Acetaldehyde_C2H4O + Sulfite_HO3S  (cytosol)
   Genes: peg.885

1450. O-Phospho-L-homoserine phospho-lyase (adding water) (R_THRS_1), EC 4.2.3.1
   H2O_H2O + O-Phospho-L-homoserine_C4H9NO6P => Orthophosphate_HO4P + H+_H + L-Threonine_C4H9NO3  (cytosol)
   Genes: peg.3231

1451. L-threonine ammonia-lyase (TAh), EC 4.3.1.19
   L-Threonine_C4H9NO3 => NH3_H4N + 2-Oxobutanoate_C4H5O3  (cytosol)
   Genes: peg.2183

1452. 5'-nucleotidase (dUMP) (ntd1_1), EC 3.1.3.5
   H2O_H2O + dUMP_C9H12N2O8P => Orthophosphate_HO4P + H+_H + Deoxyuridine_C9H12N2O5  (cytosol)
   Genes: none (spontaneous)

1453. Dipeptide transport via ABC system (ala-glu) (dipepabc3)
   H2O_H2O [cytosol] + ATP_C10H13N5O13P3 [cytosol] + ala-L-glu-L_C8H13N2O5 [extracellular] => ADP_C10H13N5O10P2 [cytosol] + Orthophosphate_HO4P [cytosol] + H+_H [cytosol] + ala-L-glu-L_C8H13N2O5 [cytosol]
   Genes: peg.1295 and peg.1296 and peg.1297 and peg.1298

1454. Dipeptide transport via ABC system (gly-gln) (dipepabc9)
   H2O_H2O [cytosol] + ATP_C10H13N5O13P3 [cytosol] + Gly-Gln_C7H13N3O4 [extracellular] => ADP_C10H13N5O10P2 [cytosol] + Orthophosphate_HO4P [cytosol] + H+_H [cytosol] + Gly-Gln_C7H13N3O4 [cytosol]
   Genes: peg.1295 and peg.1296 and peg.1297 and peg.1298

1455. L-Methionine ABC transport (METabc)
   H2O_H2O [cytosol] + ATP_C10H13N5O13P3 [cytosol] + L-Methionine_C5H11NO2S [extracellular] => ADP_C10H13N5O10P2 [cytosol] + Orthophosphate_HO4P [cytosol] + L-Methionine_C5H11NO2S [cytosol] + H+_H [cytosol]
   Genes: (peg.3278 and peg.3279 and peg.3280) or (peg.907 and peg.908 and peg.911) or (peg.3044 and peg.3045 and peg.3048)

1456. L-methionine:oxidized-thioredoxin S-oxidoreductase (METSR_S1), EC 1.8.4.13
   H2O_H2O + L-Methionine_C5H11NO2S + trdox_C6H7NO2R2S2 <=> L-Methionine S-oxide + trdrd_C6H9NO2R2S2  (cytosol)
   Genes: peg.2175

1457. adenosine 3',5'-bisphosphate,sulfite:oxidized-thioredoxin oxidoreductase (papsr_h), EC 1.8.4.8
   3'-Phosphoadenylyl sulfate + trdrd_C6H9NO2R2S2 => Adenosine 3',5'-bisphosphate + Sulfite_HO3S + trdox_C6H7NO2R2S2  (cytosol)
   Genes: peg.1559 or peg.1093

1458. Adenosine 3',5'-bisphosphate 3'(2')-phosphohydrolase (bpnt_h), EC 3.1.3.7
   H2O_H2O + Adenosine 3',5'-bisphosphate => Orthophosphate_HO4P + AMP_C10H13N5O7P + H+_H  (cytosol)
   Genes: MANUAL or OPEN or PROBLEM

1459. 2'-Deoxycytidine diphosphate:oxidized-thioredoxin 2'-oxidoreductase (RNDR3n), EC 1.17.4.1
   CDP_C9H13N3O11P2 + trdrd_C6H9NO2R2S2 => H2O_H2O + dCDP_C9H13N3O10P2 + trdox_C6H7NO2R2S2  (cytosol)
   Genes: peg.1741 and peg.1742 and peg.1743

1460. H2Ot5 (R_H2Otg)
   H2O_H2O [cytosol] => H2O_H2O [extracellular]
   Genes: none (spontaneous)

1461. Dipeptide transport via ABC system (gly-asn) (dipepabc8)
   H2O_H2O [cytosol] + ATP_C10H13N5O13P3 [cytosol] + gly-asn-L_C6H11N3O4 [extracellular] => ADP_C10H13N5O10P2 [cytosol] + Orthophosphate_HO4P [cytosol] + H+_H [cytosol] + gly-asn-L_C6H11N3O4 [cytosol]
   Genes: peg.1295 and peg.1296 and peg.1297 and peg.1298

1462. O-Succinyl-L-homoserine succinate-lyase (adding cysteine) (R_SHSL4r), EC 2.5.1.48
   H2O_H2O + O-Succinyl-L-homoserine_C8H12NO6 => NH3_H4N + Succinate_C4H4O4 + H+_H + 2-Oxobutanoate_C4H5O3  (cytosol)
   Genes: peg.1188

1463. (2S,3R)-3-Hydroxybutane-1,2,3-tricarboxylate pyruvate-lyase (R_MCITL2m), EC 4.1.3.30
   (2S,3R)-3-Hydroxybutane-1,2,3-tricarboxylate_C7H7O7 <=> Pyruvate_C3H3O3 + Succinate_C4H4O4  (cytosol)
   Genes: peg.2416

1464. D-fructose transport via PEP:Pyr PTS (fruptspp), EC 2.7.1.69
   Phosphoenolpyruvate_C3H3O6P [cytosol] + D-Fructose_C6H12O6 [extracellular] <=> Pyruvate_C3H3O3 [cytosol] + D-Fructose 1-phosphate [cytosol]
   Genes: (peg.1392 and peg.1442 and peg.2707) or (peg.1392 and peg.2707 and peg.2708 and peg.2709 and peg.2710)

1465. N-Acetyl-D-glucosamine transport via PEP:Pyr PTS (acgapts)
   Phosphoenolpyruvate_C3H3O6P [cytosol] + N-Acetyl-D-glucosamine_C8H15NO6 [extracellular] <=> Pyruvate_C3H3O3 [cytosol] + N-Acetyl-D-glucosamine 6-phosphate [cytosol]
   Genes: peg.1392 and peg.1393 and peg.770

1466. salicin transport via PEP:Pyr PTS (R_SALCptspp)
   Phosphoenolpyruvate_C3H3O6P [cytosol] + Salicin_C13H18O7 [extracellular] <=> Pyruvate_C3H3O3 [cytosol] + Salicin 6-phosphate [cytosol]
   Genes: peg.1392 and peg.1393 and peg.3932

1467. trehalose transport via PEP:Pyr PTS (TREptspp), EC 2.7.1.69
   Phosphoenolpyruvate_C3H3O6P [cytosol] + alpha,alpha-Trehalose_C12H22O11 [extracellular] <=> Pyruvate_C3H3O3 [cytosol] + alpha,alpha'-Trehalose 6-phosphate [cytosol]
   Genes: peg.1392 and peg.1393 and peg.780

1468. L-Serine:pyruvate aminotransferase (SPTx), EC 2.6.1.51
   Pyruvate_C3H3O3 + L-Serine_C3H7NO3 <=> L-Alanine_C3H7NO2 + Hydroxypyruvate_C3H3O4  (cytosol)
   Genes: peg.3258

1469. D-mannose transport via PEP:Pyr PTS (manptspp), EC 2.7.1.69
   Phosphoenolpyruvate_C3H3O6P [cytosol] + D-Mannose_C6H12O6 [extracellular] <=> Pyruvate_C3H3O3 [cytosol] + D-Mannose 6-phosphate [cytosol]
   Genes: peg.1202 and peg.1392 and peg.1393

1470. D-Mannose 6-phosphate 1,6-phosphomutase (pmanm), EC 5.4.2.8
   D-Mannose 6-phosphate <=> D-Mannose 1-phosphate  (cytosol)
   Genes: peg.931

1471. sucrose transport via PEP:Pyr PTS (sucptspp_1)
   Phosphoenolpyruvate_C3H3O6P [cytosol] + Sucrose_C12H22O11 [extracellular] <=> Pyruvate_C3H3O3 [cytosol] + Sucrose 6-phosphate [cytosol]
   Genes: peg.1392 and peg.1393 and peg.3810

1472. mannitol transport via PEP:Pyr PTS (MNLptspp), EC 2.7.1.69
   Phosphoenolpyruvate_C3H3O6P [cytosol] + Mannitol_C6H14O6 [extracellular] <=> Pyruvate_C3H3O3 [cytosol] + D-Mannitol 1-phosphate [cytosol]
   Genes: peg.1392 and peg.1393 and peg.399

1473. maltose transport via PEP:Pyr PTS (R_MALTpts)
   Phosphoenolpyruvate_C3H3O6P [cytosol] + Maltose_C12H22O11 [extracellular] <=> Pyruvate_C3H3O3 [cytosol] + Maltose 6'-phosphate [cytosol]
   Genes: peg.1392 and peg.1393 and peg.820

1474. ATP:pyruvate,water phosphotransferase (R_PPS), EC 2.7.9.2
   H2O_H2O + ATP_C10H13N5O13P3 + Pyruvate_C3H3O3 => Orthophosphate_HO4P + AMP_C10H13N5O7P + Phosphoenolpyruvate_C3H3O6P + H+_H  (cytosol)
   Genes: peg.1886

1475. arbutin transport via PEP:Pyr PTS (ARBTpts), EC 2.7.1.69
   Phosphoenolpyruvate_C3H3O6P [cytosol] + Arbutin_C12H16O7 [extracellular] <=> Pyruvate_C3H3O3 [cytosol] + Arbutin 6-phosphate [cytosol]
   Genes: peg.1392 and peg.1393 and peg.3932

1476. N-Succinyl-LL-2,6-diaminoheptanedioate amidohydrolase (sdpds), EC 3.5.1.18
   H2O_H2O + N-Succinyl-LL-2,6-diaminoheptanedioate_C11H16N2O7 <=> Succinate_C4H4O4 + LL-2,6-Diaminoheptanedioate_C7H14N2O4  (cytosol)
   Genes: peg.2932 or peg.3952

1477. S-(2-Hydroxyacyl)glutathione hydrolase (LGTHLc_2), EC 3.1.2.6
   H2O_H2O + (R)-S-Lactoylglutathione_C13H20N3O8S => Glutathione_C10H16N3O6S + H+_H + (R)-Lactate_C3H5O3  (cytosol)
   Genes: peg.2483 or peg.1711

1478. (R)-S-Lactoylglutathione methylglyoxal-lyase (isomerizing) (LGTHLc), EC 4.4.1.5
   (R)-S-Lactoylglutathione_C13H20N3O8S <=> Glutathione_C10H16N3O6S + Methylglyoxal_C3H4O2  (cytosol)
   Genes: peg.716 or peg.3842 or peg.4092 or peg.2397 or peg.2696 or peg.3271

1479. cadmium transport out via ABC system (R_CD2abc1), EC 3.6.3.3, 3.6.3.46
   H2O_H2O [cytosol] + ATP_C10H13N5O13P3 [cytosol] + Cadmium_Cd [cytosol] => ADP_C10H13N5O10P2 [cytosol] + Orthophosphate_HO4P [cytosol] + H+_H [cytosol] + Cadmium_Cd [extracellular]
   Genes: peg.1387 or peg.3355

1480. Maltotriose transport via ABC system (MALTTRabcpp), EC 3.6.3
   H2O_H2O [cytosol] + ATP_C10H13N5O13P3 [cytosol] + Maltotriose_C18H32O16 [extracellular] => ADP_C10H13N5O10P2 [cytosol] + Orthophosphate_HO4P [cytosol] + H+_H [cytosol] + Maltotriose_C18H32O16 [cytosol]
   Genes: BIOLOGIN or OPEN or PROBLEM

1481. isopentadecanoyl-Phosphatidylglycerophosphate phosphohydrolase (rxn10268), EC 3.1.3.27
   H2O_H2O + Diisopentadecanoylphosphatidylglycerophosphate => Orthophosphate_HO4P + H+_H + Diisopentadecanoylphosphatidylglycerol  (cytosol)
   Genes: MANUAL or OPEN or PROBLEM

1482. D-ribose transport out via ABC system (RIBabc2)
   H2O_H2O [cytosol] + ATP_C10H13N5O13P3 [cytosol] + D-Ribose_C5H10O5 [cytosol] => ADP_C10H13N5O10P2 [cytosol] + Orthophosphate_HO4P [cytosol] + H+_H [cytosol] + D-Ribose_C5H10O5 [extracellular]
   Genes: peg.3600 and peg.3601 and peg.3602 and peg.3603

1483. D-Ribose ABC transport (EX_rib-D(e))
   H2O_H2O [cytosol] + ATP_C10H13N5O13P3 [cytosol] + D-Ribose_C5H10O5 [extracellular] => ADP_C10H13N5O10P2 [cytosol] + Orthophosphate_HO4P [cytosol] + H+_H [cytosol] + D-Ribose_C5H10O5 [cytosol]
   Genes: (peg.3600 and peg.3601 and peg.3602 and peg.3603) or (peg.3157 and peg.3158 and peg.3159 and peg.3160) or (peg.3030 and peg.3031 and peg.3032) or (peg.3261 and peg.3264 and peg.3265 and peg.3266)

1484. GTP 7,8-8,9-dihydrolase (gtpci_2), EC 3.5.4.16
   H2O_H2O + GTP_C10H13N5O14P3 => Formate_CHO2 + H+_H + 2-Amino-4-hydroxy-6-(erythro-1,2,3-trihydroxypropyl)dihydropteridine triphosphate  (cytosol)
   Genes: peg.2282 or peg.335

1485. 2-Amino-4-hydroxy-6-(erythro-1,2,3-trihydroxypropyl) (AKP1_2), EC 3.1.3.1
   3 H2O_H2O + 2-Amino-4-hydroxy-6-(erythro-1,2,3-trihydroxypropyl)dihydropteridine triphosphate => 3 Orthophosphate_HO4P + 3 H+_H + 2-Amino-4-hydroxy-6-(D-erythro-1,2,3-trihydroxypropyl)-7,8- dihydropteridine  (cytosol)
   Genes: peg.574 or peg.941

1486. 2-Amino-4-hydroxy-6-(D-erythro-1,2,3-trihydroxypropyl)-7,8- (dhnpa_1), EC 4.1.2.25
   2-Amino-4-hydroxy-6-(D-erythro-1,2,3-trihydroxypropyl)-7,8- dihydropteridine <=> Glycolaldehyde_C2H4O2 + 2-Amino-4-hydroxy-6-hydroxymethyl-7,8-dihydropteridine_C7H9N5O2  (cytosol)
   Genes: peg.78

1487. Protoporphyrinogen-IX:oxygen oxidoreductase (PPPGO), EC 1.3.3.4
   3 Oxygen_O2 + 2 Protoporphyrinogen IX <=> 6 H2O_H2O + 2 Protoporphyrin_C34H32N4O4  (cytosol)
   Genes: peg.1014

1488. UDPgalactose pyrophosphohydrolase (udpgalppp), EC 3.6.1.45
   H2O_H2O + UDP-D-galactose_C15H22N2O17P2 => UMP_C9H12N2O9P + alpha-D-Galactose 1-phosphate  (cytosol)
   Genes: peg.3243

1489. D-Fructose-1,6-bisphosphate 1-phosphohydrolase (fbp_h), EC 3.1.3.11
   H2O_H2O + D-Fructose 1,6-bisphosphate => Orthophosphate_HO4P + H+_H + D-Fructose 6-phosphate  (cytosol)
   Genes: peg.3716 or peg.4025

1490. UDP-D-glucuronate pyrophosphohydrolase (periplasm) (R_UGLCURPpp), EC 3.6.1.45
   H2O_H2O + UDP-glucuronate_C15H19N2O18P2 => UMP_C9H12N2O9P + D-Glucuronate 1-phosphate  (cytosol)
   Genes: peg.3243

1491. myo-Inositol 4-phosphate phosphahydrolase (R_MI4PP), EC 3.1.3.25
   H2O_H2O + myo-Inositol 4-phosphate => Orthophosphate_HO4P + H+_H + myo-Inositol_C6H12O6  (cytosol)
   Genes: peg.1469

1492. Butyro-betaine ABC transport (rxn05193)
   H2O_H2O [cytosol] + ATP_C10H13N5O13P3 [cytosol] + Butyro-betaine [extracellular] => ADP_C10H13N5O10P2 [cytosol] + Orthophosphate_HO4P [cytosol] + H+_H [cytosol] + Butyro-betaine [cytosol]
   Genes: peg.299 and peg.300 and peg.301

1493. arsenobetaine transport in via ABC system (rxn05504)
   H2O_H2O [cytosol] + ATP_C10H13N5O13P3 [cytosol] + ARSENOBETAINE [extracellular] => ADP_C10H13N5O10P2 [cytosol] + Orthophosphate_HO4P [cytosol] + H+_H [cytosol] + ARSENOBETAINE [cytosol]
   Genes: peg.299 and peg.300 and peg.301

1494. (S)-Hydroxyhexanoyl-CoA hydro-lyase (R_HMR_3099), EC 4.2.1.17
   (S)-Hydroxyhexanoyl-CoA_C27H43N7O18P3S <=> H2O_H2O + trans-Hex-2-enoyl-CoA_C27H41N7O17P3S  (cytosol)
   Genes: peg.1719 or peg.2857

1495. Fe3+-ABC transport (FE3abc), EC 3.6.3.30
   H2O_H2O [cytosol] + ATP_C10H13N5O13P3 [cytosol] + Fe3+_Fe [extracellular] => ADP_C10H13N5O10P2 [cytosol] + Orthophosphate_HO4P [cytosol] + H+_H [cytosol] + Fe3+_Fe [cytosol]
   Genes: (peg.381 and peg.382 and peg.383 and peg.384) or (peg.161 and peg.162 and peg.163)

1496. pyrimidine phosphatase (aus), EC 3.1.3.-
   H2O_H2O + 5-Amino-6-(5'-phosphoribitylamino)uracil_C9H16N4O9P => Orthophosphate_HO4P + H+_H + 4-(1-D-Ribitylamino)-5-amino-2,6-dihydroxypyrimidine_C9H16N4O6  (cytosol)
   Genes: MANUAL or OPEN or PROBLEM

1497. anteisoheptadecanoyl-phosphatidic acid phosphatase (rxn10239), EC 3.1.3.4
   H2O_H2O + 1,2-dianteisoheptadecanoyl-sn-glycerol 3-phosphate => Orthophosphate_HO4P + H+_H + 1,2-Dianteisoheptadecanoyl-sn-glycerol  (cytosol)
   Genes: peg.2534

1498. ITP diphosphohydrolase (itph2), EC 3.6.1.5
   H2O_H2O + ITP_C10H12N4O14P3 => Orthophosphate_HO4P + H+_H + IDP_C10H12N4O11P2  (cytosol)
   Genes: peg.2839

1499. Nickel-ABC transport (NI2uabcpp), EC 3.6.3.24
   H2O_H2O [cytosol] + ATP_C10H13N5O13P3 [cytosol] + Nickel_Ni [extracellular] => ADP_C10H13N5O10P2 [cytosol] + Orthophosphate_HO4P [cytosol] + H+_H [cytosol] + Nickel_Ni [cytosol]
   Genes: peg.1567

1500. Dipeptide transport via ABC system (gly-asp) (GLYASPtr)
   H2O_H2O [cytosol] + ATP_C10H13N5O13P3 [cytosol] + gly-asp-L_C6H9N2O5 [extracellular] => ADP_C10H13N5O10P2 [cytosol] + Orthophosphate_HO4P [cytosol] + H+_H [cytosol] + gly-asp-L_C6H9N2O5 [cytosol]
   Genes: peg.1295 and peg.1296 and peg.1297 and peg.1298

1501. cysteate transport via ABC system (lcystabcpp)
   H2O_H2O [cytosol] + ATP_C10H13N5O13P3 [cytosol] + L-Cysteate_C3H6NO5S [extracellular] => ADP_C10H13N5O10P2 [cytosol] + Orthophosphate_HO4P [cytosol] + H+_H [cytosol] + L-Cysteate_C3H6NO5S [cytosol]
   Genes: peg.882 and peg.883 and peg.884

1502. Mercury (Hg+2) ABC transporter (R_HG2abcpp)
   H2O_H2O [cytosol] + ATP_C10H13N5O13P3 [cytosol] + Hg2+_Hg [cytosol] => ADP_C10H13N5O10P2 [cytosol] + Orthophosphate_HO4P [cytosol] + H+_H [cytosol] + Hg2+_Hg [extracellular]
   Genes: peg.3355 or peg.1387

1503. Ferrichrome ABC transport (FECRMabc)
   H2O_H2O [cytosol] + ATP_C10H13N5O13P3 [cytosol] + Ferrichrome_C27H45FeN9O12 [extracellular] => ADP_C10H13N5O10P2 [cytosol] + Orthophosphate_HO4P [cytosol] + H+_H [cytosol] + Ferrichrome_C27H45FeN9O12 [cytosol]
   Genes: peg.3336 and peg.3337 and peg.3338 and peg.3339

1504. butanesulfonate transport via ABC system (BUTSabc)
   H2O_H2O [cytosol] + ATP_C10H13N5O13P3 [cytosol] + butanesulfonate_C4H9O3S [extracellular] => ADP_C10H13N5O10P2 [cytosol] + Orthophosphate_HO4P [cytosol] + H+_H [cytosol] + butanesulfonate_C4H9O3S [cytosol]
   Genes: peg.882 and peg.883 and peg.884

1505. FMNH2-dependent monooxygenase (butanesulfonate) (FDMO4), EC 1.14.14.5
   Oxygen_O2 + flavin_mononucleotide reduced_C17H22N4O9P + butanesulfonate_C4H9O3S => H2O_H2O + FMN_C17H20N4O9P + Sulfite_HO3S + Butanal_C4H8O  (cytosol)
   Genes: peg.885

1506. isoheptadecanoyl-Phosphatidylglycerophosphate phosphohydrolase (rxn10265), EC 3.1.3.27
   H2O_H2O + Diisoheptadecanoylphosphatidylglycerophosphate => Orthophosphate_HO4P + H+_H + Diisoheptadecanoylphosphatidylglycerol  (cytosol)
   Genes: MANUAL or OPEN or PROBLEM

1507. proline betaine transport in via ABC system (PROLBabc), EC 3.6.3.32
   H2O_H2O [cytosol] + ATP_C10H13N5O13P3 [cytosol] + Stachydrine_C7H13NO2 [extracellular] => ADP_C10H13N5O10P2 [cytosol] + Orthophosphate_HO4P [cytosol] + H+_H [cytosol] + Stachydrine_C7H13NO2 [cytosol]
   Genes: peg.299 and peg.300 and peg.301

1508. Ferroxamine transport via ABC system (R_FEOXAMabcpp)
   H2O_H2O [cytosol] + ATP_C10H13N5O13P3 [cytosol] + Ferroxamine_C25H46FeN6O8 [extracellular] => ADP_C10H13N5O10P2 [cytosol] + Orthophosphate_HO4P [cytosol] + H+_H [cytosol] + Ferroxamine_C25H46FeN6O8 [cytosol]
   Genes: peg.3336 and peg.3337 and peg.3338 and peg.3339

1509. phosphatidylglycerol phosphate phosphatase (n-C14:0) (rxn09102), EC 3.1.3.27
   H2O_H2O + Phosphatidylglycerophosphate ditetradecanoyl => Orthophosphate_HO4P + H+_H + Phosphatidylglycerol ditetradecanoyl  (cytosol)
   Genes: MANUAL or OPEN or PROBLEM

1510. myristoyl-cardiolipin synthase (rxn10335)
   2 Phosphatidylglycerol ditetradecanoyl <=> Glycerol_C3H8O3 + Myristoylcardiolipin (B. subtilis)  (cytosol)
   Genes: peg.3666 or peg.3731

1511. anteisopentadecanoyl-cardiolipin synthase (rxn10341)
   2 Dianteisopentadecanoylphosphatidylglycerol <=> Glycerol_C3H8O3 + Anteisopentadecanoylcardiolipin (B. subtilis)  (cytosol)
   Genes: peg.3666 or peg.3731

1512. stearoyl-cardiolipin synthase (rxn10336)
   2 Phosphatidylglycerol dioctadecanoyl <=> Glycerol_C3H8O3 + Stearoylcardiolipin (B. subtilis)  (cytosol)
   Genes: peg.3666 or peg.3731

1513. glycerol transport in/out via diffusion reversible (EX_glyc_e)
   Glycerol_C3H8O3 [cytosol] <=> Glycerol_C3H8O3 [extracellular]
   Genes: peg.928

1514. hexanesulfonate transport via ABC system (R_HEXSabc)
   H2O_H2O [cytosol] + ATP_C10H13N5O13P3 [cytosol] + hexanesulfonate_C6H13O3S [extracellular] => ADP_C10H13N5O10P2 [cytosol] + Orthophosphate_HO4P [cytosol] + H+_H [cytosol] + hexanesulfonate_C6H13O3S [cytosol]
   Genes: peg.882 and peg.883 and peg.884

1515. FMN-dependent monooxygenase (hexanesulfonate) (rxn10067)
   Oxygen_O2 + flavin_mononucleotide reduced_C17H22N4O9P + hexanesulfonate_C6H13O3S => H2O_H2O + FMN_C17H20N4O9P + Sulfite_HO3S + hexanal_C6H12O  (cytosol)
   Genes: peg.885

1516. 2'-Deoxyguanosine 5'-monophosphate phosphohydrolase (R_NTD8pp), EC 3.1.3.5
   H2O_H2O + dGMP_C10H13N5O7P => Orthophosphate_HO4P + H+_H + Deoxyguanosine_C10H13N5O4  (cytosol)
   Genes: peg.784 or peg.733

1517. Dipeptide transport via ABC system (ala-gly) (DIPEPabc4)
   H2O_H2O [cytosol] + ATP_C10H13N5O13P3 [cytosol] + L-alanylglycine_C5H10N2O3 [extracellular] => ADP_C10H13N5O10P2 [cytosol] + Orthophosphate_HO4P [cytosol] + H+_H [cytosol] + L-alanylglycine_C5H10N2O3 [cytosol]
   Genes: peg.1295 and peg.1296 and peg.1297 and peg.1298

1518. MOPS transport via ABC system (mopsabc)
   H2O_H2O [cytosol] + ATP_C10H13N5O13P3 [cytosol] + MOPS_C7H14NO4S [extracellular] => ADP_C10H13N5O10P2 [cytosol] + Orthophosphate_HO4P [cytosol] + H+_H [cytosol] + MOPS_C7H14NO4S [cytosol]
   Genes: peg.882 and peg.883 and peg.884

1519. (S)-Hydroxydecanoyl-CoA hydro-lyase (ECOAH4), EC 4.2.1.17
   (S)-Hydroxydecanoyl-CoA_C31H51N7O18P3S <=> H2O_H2O + trans-Dec-2-enoyl-CoA_C31H49N7O17P3S  (cytosol)
   Genes: peg.1719 or peg.2857

1520. (3R)-3-Hydroxypalmitoyl-[acyl-carrier-protein] hydro-lyase (3had160), EC 2.3.1.85
   (3R)-3-Hydroxypalmitoyl-[acyl-carrier protein] <=> H2O_H2O + trans-Hexadec-2-enoyl-[acp]_C27H49N2O8PRS  (cytosol)
   Genes: peg.3644

1521. 4-Guanidinobutanamide amidohydrolase (AMID), EC 3.5.1.4
   H2O_H2O + 4-Guanidinobutanamide_C5H13N4O => NH3_H4N + 4-Guanidinobutanoate_C5H11N3O2  (cytosol)
   Genes: peg.1359

1522. dUTP nucleotidohydrolase (DUTPDP), EC 3.6.1.19
   H2O_H2O + dUTP_C9H12N2O14P3 => Pyrophosphate_H2O7P2 + dUMP_C9H12N2O8P  (cytosol)
   Genes: peg.1770 or peg.2006

1523. D-Galactose ABC transport (GALabcpp), EC 3.6.3.17
   H2O_H2O [cytosol] + ATP_C10H13N5O13P3 [cytosol] + D-Galactose_C6H12O6 [extracellular] => ADP_C10H13N5O10P2 [cytosol] + Orthophosphate_HO4P [cytosol] + H+_H [cytosol] + D-Galactose_C6H12O6 [cytosol]
   Genes: (peg.3157 and peg.3158 and peg.3159 and peg.3160) or (peg.3030 and peg.3031 and peg.3032) or (peg.3261 and peg.3264 and peg.3265 and peg.3266)

1524. Phosphatidate phosphatase (n-C14:0) (rxn09063), EC 3.1.3.4
   H2O_H2O + 1,2-ditetradecanoyl-sn-glycerol 3-phosphate => Orthophosphate_HO4P + H+_H + 1,2-Diacyl-sn-glycerol ditetradecanoyl  (cytosol)
   Genes: peg.2534

1525. 10-Formyltetrahydrofolate amidohydrolase (FTHDF_c), EC 3.5.1.10
   H2O_H2O + 10-Formyltetrahydrofolate_C20H21N7O7 => Formate_CHO2 + H+_H + Tetrahydrofolate_C19H21N7O6  (cytosol)
   Genes: peg.1313

1526. (3R)-3-Hydroxybutanoyl-[acyl-carrier-protein] hydro-lyase (R_3HAD41_m), EC 4.2.1.58
   (3R)-3-Hydroxybutanoyl-[acyl-carrier protein] <=> H2O_H2O + But-2-enoyl-[acyl-carrier protein]  (cytosol)
   Genes: peg.3644

1527. UDP-N-acetyl-D-galactosamine pyrophosphohydrolase (periplasm) (uacgalppp), EC 3.6.1.45
   H2O_H2O + UDP-N-acetyl-D-galactosamine_C17H25N3O17P2 => UMP_C9H12N2O9P + N-Acetyl-D-galactosamine 1-phosphate  (cytosol)
   Genes: peg.3243

1528. Carnitine-ABC transport (R_CRNabc)
   H2O_H2O [cytosol] + ATP_C10H13N5O13P3 [cytosol] + L-Carnitine_C7H15NO3 [extracellular] => ADP_C10H13N5O10P2 [cytosol] + Orthophosphate_HO4P [cytosol] + H+_H [cytosol] + L-Carnitine_C7H15NO3 [cytosol]
   Genes: peg.3386 and peg.3387 and peg.3388 and peg.3389

1529. anteisopentadecanoyl-Phosphatidylglycerophosphate phosphohydrolase (rxn10269), EC 3.1.3.27
   H2O_H2O + Dianteisopentadecanoylphosphatidylglycerophosphate => Orthophosphate_HO4P + H+_H + Dianteisopentadecanoylphosphatidylglycerol  (cytosol)
   Genes: MANUAL or OPEN or PROBLEM